# Metabolic pathways - Cronobacter turicensis (part 8 of 10)
KEGG pathway ctu01100
Organism: Cronobacter turicensis (Prokaryotes > Bacteria > Enterobacteria > Cronobacter)
Projected from a reference pathway through KEGG orthologs, so not all of it need apply to this organism.

Further reactions:
- alpha,alpha'-Trehalose 6-phosphate <=> D-Glucose. H2O + alpha,alpha'-Trehalose 6-phosphate <=> D-Glucose + D-Glucose 6-phosphate (R00837, EC 3.2.1.122, 3.2.1.93). Catalysed by trehalose-6-phosphate hydrolase: treC (CTU_36100); maltose-6'-phosphate glucosidase: aglB (CTU_00570), aglB (CTU_31170).
- alpha,alpha'-Trehalose 6-phosphate <=> alpha,alpha-Trehalose. alpha,alpha'-Trehalose 6-phosphate + H2O <=> alpha,alpha-Trehalose + Orthophosphate (R02778, EC 3.1.3.12). Catalysed by trehalose 6-phosphate phosphatase: otsB (CTU_25920).
- UDP-glucose <=> Cellulose. UDP-glucose + Cellulose <=> UDP + Cellulose (R02889, EC 2.4.1.12). Catalysed by cellulose synthase (UDP-forming): bcsA (CTU_40340).
- Cellobiose <=> D-Glucose. Cellobiose + H2O <=> 2 D-Glucose (R00306, EC 3.2.1.21). Catalysed by beta-glucosidase: bglX.
- Cellodextrin <=> Cellobiose. Cellodextrin + (n-2) H2O <=> (n-2) D-Glucose + Cellobiose (R02887, EC 3.2.1.21). Catalysed by beta-glucosidase: bglX.
- beta-D-Glucoside <=> D-Glucose. beta-D-Glucoside + H2O <=> D-Glucose + ROH (R03527, EC 3.2.1.21). Catalysed by beta-glucosidase: bglX.
- L-Gulonate <=> D-Fructuronate. L-Gulonate + NAD+ <=> D-Fructuronate + NADH + H+ (R10848, EC 1.1.1.380). Catalysed by L-gulonate 5-dehydrogenase: rspB (CTU_22010).
- 2-Dehydro-3-deoxy-L-arabinonate <=> 2,5-Dioxopentanoate. 2-Dehydro-3-deoxy-L-arabinonate <=> 2,5-Dioxopentanoate + H2O (R02278, EC 4.2.1.43). Catalysed by 2-keto-3-deoxy-L-arabinonate dehydratase: CTU_06570.
- L-Xylulose <=> L-Xylulose 1-phosphate. ATP + L-Xylulose <=> ADP + L-Xylulose 1-phosphate (R01902, EC 2.7.1.5). Catalysed by rhamnulokinase: rhaB (CTU_01560).
- L-Xylulose 1-phosphate <=> Glycolaldehyde. L-Xylulose 1-phosphate <=> Glycerone phosphate + Glycolaldehyde (R01785, EC 4.1.2.19). Catalysed by rhamnulose-1-phosphate aldolase: rhaD (CTU_01540).
- L-Arabinose <=> L-Ribulose (R01761, EC 5.3.1.4). Catalysed by L-arabinose isomerase: araA (CTU_06940).
- O-Succinyl-L-homoserine <=> 2-Oxobutanoate. O-Succinyl-L-homoserine + H2O <=> 2-Oxobutanoate + Succinate + Ammonia (R00999, EC 2.5.1.48). Catalysed by cystathionine gamma-synthase: metB.
- O-Succinyl-L-homoserine <=> L-Homocysteine. O-Succinyl-L-homoserine + Hydrogen sulfide <=> L-Homocysteine + Succinate (R01288, EC 2.5.1.48). Catalysed by cystathionine gamma-synthase: metB.
- Indolepyruvate <=> Indole-3-acetaldehyde. Indolepyruvate <=> Indole-3-acetaldehyde + CO2 (R01974, EC 4.1.1.74). Catalysed by indolepyruvate decarboxylase: ipdC (CTU_29970).
- 3-Hydroxyanthranilate <=> Cinnavalininate. 2 3-Hydroxyanthranilate + 4 Oxygen <=> Cinnavalininate + 2 Superoxide + 2 Hydrogen peroxide + 2 H+ (R02670, EC 1.11.1.21, 1.11.1.6). Catalysed by catalase: srpA (CTU_15440), katE (CTU_18270); catalase-peroxidase: katG.
- Nicotinate D-ribonucleotide <=> Nicotinate. Nicotinate D-ribonucleotide + Diphosphate + ADP + Orthophosphate <=> Nicotinate + 5-Phospho-alpha-D-ribose 1-diphosphate + ATP + H2O + H+ (R01724, EC 6.3.4.21). Catalysed by nicotinate phosphoribosyltransferase: pncB (CTU_15390).
- Nicotinate <=> Nicotinamide. Nicotinamide + H2O <=> Nicotinate + Ammonia (R01268, EC 3.5.1.19). Catalysed by nicotinamidase/pyrazinamidase: pncA (CTU_18060).
- Nicotinate D-ribonucleotide <=> Deamino-NAD+. Deamino-NAD+ + H2O <=> AMP + Nicotinate D-ribonucleotide (R03004, EC 3.6.1.22, 3.6.1.9). Catalysed by NAD+ diphosphatase: nudC (CTU_03070); nucleoside triphosphate diphosphatase: mazG.
- Nicotinate D-ribonucleotide <=> Nicotinate D-ribonucleoside. Nicotinate D-ribonucleotide + H2O <=> Nicotinate D-ribonucleoside + Orthophosphate (R03346, EC 3.1.3.5). Catalysed by 5'-nucleotidase: nagD; 5'/3'-nucleotidase: surE; 5'-nucleotidase / UDP-sugar diphosphatase: ushA.
- Nicotinate D-ribonucleoside <=> Nicotinate. Nicotinate D-ribonucleoside + Orthophosphate <=> Nicotinate + alpha-D-Ribose 1-phosphate + H+ (R02295, EC 2.4.2.1). Catalysed by purine-nucleoside phosphorylase: xapA; purine-nucleoside phosphorylase: deoD.
- NAD+ <=> NADP+. ATP + NAD+ <=> ADP + NADP+ (R00104, EC 2.7.1.23). Catalysed by NAD+ kinase: ppnK (CTU_32010).
- NAD+ <=> NADP+. NADPH + NAD+ <=> NADP+ + NADH (R00112, EC 1.6.1.1). Catalysed by NAD(P) transhydrogenase: sthA (CTU_01970).
- NAD+ <=> Nicotinamide. NAD+ + Histone N6-acetyl-L-lysine + H2O <=> Nicotinamide + Histone-L-lysine + O-Acetyl-ADP-ribose + H+ (R10633, EC 2.3.1.286). Catalysed by NAD-dependent protein deacetylase/lipoamidase: npdA (CTU_16990).
- NAD+ <=> Nicotinamide. NAD+ + Protein N6-acetyl-L-lysine + H2O <=> Nicotinamide + Protein lysine + O-Acetyl-ADP-ribose + H+ (R10634, EC 2.3.1.286). Catalysed by NAD-dependent protein deacetylase/lipoamidase: npdA.
- NAD+ <=> NADP+. NADPH + NAD+ + H+ <=> NADP+ + NADH + H+ (R13176, EC 7.1.1.1). Catalysed by proton-translocating NAD(P)+ transhydrogenase subunit alpha: pntA (CTU_20300); proton-translocating NAD(P)+ transhydrogenase subunit beta: pntB (CTU_20310).
- dGDP <=> dGTP. dGTP + Pyruvate <=> dGDP + Phosphoenolpyruvate (R01858, EC 2.7.1.40). Catalysed by pyruvate kinase: pykF, pykA.
- dGDP <=> dGMP. ATP + dGMP <=> ADP + dGDP (R02090, EC 2.7.4.8). Catalysed by guanylate kinase: gmk.
- dCDP <=> dCMP. ATP + dCMP <=> ADP + dCDP (R01665, EC 2.7.4.25). Catalysed by CMP/dCMP kinase: cmk.
- 2-(alpha-D-Mannosyl)-3-phosphoglycerate <=> 2-O-(alpha-D-Mannosyl)-D-glycerate. 2-(alpha-D-Mannosyl)-3-phosphoglycerate + H2O <=> 2-O-(alpha-D-Mannosyl)-D-glycerate + Orthophosphate (R05790, EC 3.1.3.70). Catalysed by mannosyl-3-phosphoglycerate phosphatase: yedP (CTU_26710).
- L-Alanine <=> D-Alanine (R00401, EC 5.1.1.1). Catalysed by alanine racemase: dadX (CTU_24600), alr (CTU_37620).
- Formate <=> CO2. Formate + NAD+ <=> H+ + CO2 + NADH (R00519, EC 1.17.1.9). Catalysed by formate dehydrogenase major subunit: fdoG (CTU_01420), CTU_01430, yrhE (CTU_09340); formate dehydrogenase iron-sulfur subunit: fdoH (CTU_01410); formate dehydrogenase subunit gamma: fdoI (CTU_01400).
- L-Citrulline <=> L-Arginine. L-Arginine + H2O <=> L-Citrulline + Ammonia (R00552, EC 3.5.3.6). Catalysed by arginine deiminase: arcA (CTU_04920).
- L-Arginine <=> D-Arginine (R00567, EC 5.1.1.10). Catalysed by amino-acid racemase: ygeA.
- Indole <=> L-Tryptophan. L-Serine + Indole <=> L-Tryptophan + H2O (R00674, EC 4.2.1.20). Catalysed by tryptophan synthase alpha chain: trpA; tryptophan synthase beta chain: trpB.
- Pyridoxal phosphate <=> Pyridoxamine phosphate. Pyridoxamine phosphate + H2O + Oxygen <=> Pyridoxal phosphate + Ammonia + Hydrogen peroxide (R00277, EC 1.4.3.5). Catalysed by pyridoxamine 5'-phosphate oxidase: pdxH.
- Pyridoxamine phosphate <=> Pyridoxamine. ATP + Pyridoxamine <=> ADP + Pyridoxamine phosphate (R02493, EC 2.7.1.35). Catalysed by pyridoxine kinase: pdxY.
- D-Glucono-1,5-lactone <=> D-Glucose. D-Glucose + Ubiquinone <=> D-Glucono-1,5-lactone + Ubiquinol (R06620, EC 1.1.5.2). Catalysed by quinoprotein glucose dehydrogenase: gcd (CTU_07630).
- D-Gluconic acid <=> 6-Phospho-D-gluconate. ATP + D-Gluconic acid <=> ADP + 6-Phospho-D-gluconate (R01737, EC 2.7.1.12). Catalysed by gluconokinase: gntK (CTU_39470).
- 2-Dehydro-3-deoxy-D-gluconate <=> (4S)-4,6-Dihydroxy-2,5-dioxohexanoate. 2-Dehydro-3-deoxy-D-gluconate + NAD+ <=> (4S)-4,6-Dihydroxy-2,5-dioxohexanoate + NADH + H+ (R01542, EC 1.1.1.127). Catalysed by 2-dehydro-3-deoxy-D-gluconate 5-dehydrogenase: kduD (CTU_18310), kduD (CTU_34030).
- O-Phospho-L-serine <=> L-Cysteine. O-Phospho-L-serine + Hydrogen sulfide <=> L-Cysteine + Orthophosphate (R07274, EC 2.5.1.47). Catalysed by cysteine synthase: CTU_10350, cysK.
- Thiamine <=> Thiamin monophosphate. ATP + Thiamine <=> ADP + Thiamin monophosphate (R02134, EC 2.7.1.89). Catalysed by thiamine kinase: thiK (CTU_16850).
- Thymine <=> Thymidine. Thymidine + Orthophosphate <=> Thymine + 2-Deoxy-D-ribose 1-phosphate (R01570, EC 2.4.2.2, 2.4.2.4). Catalysed by thymidine phosphorylase: deoA (CTU_05970); purine/pyrimidine-nucleoside phosphorylase: CTU_09690.
- Thymidine <=> dTMP. ATP + Thymidine <=> ADP + dTMP (R01567, EC 2.7.1.21). Catalysed by thymidine kinase: tdk (CTU_23850).
- dTTP <=> dTMP. dTTP + H2O <=> dTMP + Diphosphate (R11323, EC 3.6.1.9, 3.6.1.-). Catalysed by nucleoside triphosphate diphosphatase: mazG; nucleoside triphosphate pyrophosphatase: yceF2.
- dTMP <=> Thymine. dTMP + H2O <=> Thymine + 2-Deoxy-D-ribose 1-phosphate (R12956, EC 3.2.2.10). Catalysed by pyrimidine/purine-5'-nucleotide nucleosidase: ygdH.
- Thymidine <=> dTMP. dTMP + H2O <=> Thymidine + Orthophosphate (R01569, EC 3.1.3.5, 3.1.3.89, 3.1.3.-). Catalysed by 5'-nucleotidase: nagD; 5'/3'-nucleotidase: surE; 5'-deoxynucleotidase: CTU_29170; pyrimidine 5'-nucleotidase: yjjG; 5'-nucleotidase / UDP-sugar diphosphatase: ushA.
- 7,8-Diaminononanoate <=> 8-Amino-7-(carboxyamino)nonanoate. 7,8-Diaminononanoate + CO2 <=> 8-Amino-7-(carboxyamino)nonanoate (R12933, EC 6.3.3.3). Catalysed by dethiobiotin synthetase: bioD, ynfK.
- 3-Hydroxypimeloyl-CoA <=> 3-Oxopimeloyl-CoA. 3-Hydroxypimeloyl-CoA + NAD+ <=> 3-Oxopimeloyl-CoA + NADH + H+ (R05305, EC 1.1.1.35). Catalysed by 3-hydroxyacyl-CoA dehydrogenase / enoyl-CoA hydratase / 3-hydroxybutyryl-CoA epimerase: fadJ; 3-hydroxyacyl-CoA dehydrogenase / enoyl-CoA hydratase / 3-hydroxybutyryl-CoA epimerase / enoyl-CoA isomerase: fadB.
- 3-Oxopimeloyl-CoA <=> Glutaryl-CoA. 3-Oxopimeloyl-CoA + CoA <=> Glutaryl-CoA + Acetyl-CoA (R05586, EC 2.3.1.16). Catalysed by acetyl-CoA acyltransferase: fadA, fadI.
- Biotin <=> Biotinyl-5'-AMP. ATP + Biotin <=> Diphosphate + Biotinyl-5'-AMP (R01074, EC 6.3.4.15). Catalysed by BirA family transcriptional regulator, biotin operon repressor / biotin---[acetyl-CoA-carboxylase] ligase: birA (CTU_02830).
- Biotinyl-5'-AMP <=> Holo-[carboxylase]. Biotinyl-5'-AMP + Apo-[carboxylase] <=> AMP + Holo-[carboxylase] (R05145, EC 6.3.4.15). Catalysed by BirA family transcriptional regulator, biotin operon repressor / biotin---[acetyl-CoA-carboxylase] ligase: birA.
- Urea <=> Urea-1-carboxylate. ATP + Urea + HCO3- <=> ADP + Orthophosphate + Urea-1-carboxylate (R00774, EC 6.3.4.6). Catalysed by urea/guanidine carboxylase: DUR1 (CTU_21860).
- Urea-1-carboxylate <=> CO2. Urea-1-carboxylate + H2O <=> 2 CO2 + 2 Ammonia (R00005, EC 3.5.1.54). Catalysed by allophanate hydrolase: CTU_21870.
- HCO3- <=> CO2. HCO3- + H+ <=> CO2 + H2O (R10092, EC 4.2.1.1). Catalysed by carbonic anhydrase: can (CTU_07650), CTU_09150; carbonic anhydrase: cah (CTU_03270).
- Starch <=> Dextrin. Starch <=> Dextrin + Maltose (R02112, EC 3.2.1.1). Catalysed by alpha-amylase: malS (CTU_40800); maltose alpha-D-glucosyltransferase / alpha-amylase: CTU_21000.
- Maltodextrin <=> Maltose. Maltodextrin + H2O <=> Maltose (R11262, EC 3.2.1.1). Catalysed by alpha-amylase: malS; maltose alpha-D-glucosyltransferase / alpha-amylase: CTU_21000.
- Maltose <=> D-Glucose. Maltose + H2O <=> 2 D-Glucose (R00028, EC 3.2.1.20). Catalysed by alpha-glucosidase: malZ, yugT, CTU_14290.
- Maltose <=> alpha,alpha-Trehalose (R01557, EC 5.4.99.16). Catalysed by maltose alpha-D-glucosyltransferase / alpha-amylase: CTU_21000.
- Maltose <=> D-Glucose. Amylose + n D-Glucose <=> n Maltose (R05196, EC 2.4.1.25). Catalysed by 4-alpha-glucanotransferase: malQ.
- Tetrahydrobiopterin <=> 7,8-Dihydrobiopterin. Tetrahydrobiopterin + NADP+ <=> 7,8-Dihydrobiopterin + NADPH + H+ (R11765, EC 1.5.1.3). Catalysed by dihydrofolate reductase: folA.
- O-Acetyl-L-serine <=> S-Sulfo-L-cysteine. O-Acetyl-L-serine + Thiosulfate <=> S-Sulfo-L-cysteine + Acetate (R03132, EC 2.5.1.144). Catalysed by S-sulfo-L-cysteine synthase (O-acetyl-L-serine-dependent): cysM (CTU_30170).
- Naringenin <=> Naringenin 7-O-beta-D-glucoside. Naringenin 7-O-beta-D-glucoside + H2O <=> Naringenin + beta-D-Glucose (R13081, EC 3.2.1.21). Catalysed by beta-glucosidase: bglX.
- (S)-4-Hydroxymandelonitrile <=> Dhurrin. Dhurrin + H2O <=> (S)-4-Hydroxymandelonitrile + beta-D-Glucose (R10035, EC 3.2.1.21). Catalysed by beta-glucosidase: bglX.
- Reduced FMN <=> FMN. Reduced FMN + NADP+ <=> FMN + NADPH + H+ (R05706, EC 1.5.1.38). Catalysed by FMN reductase: ssuE.
- Reduced FMN <=> Prenylated FMNH2. Dimethylallyl phosphate + Reduced FMN <=> Prenylated FMNH2 + Orthophosphate (R11225, EC 2.5.1.129). Catalysed by flavin prenyltransferase: ubiX, pad1.
- L-Ribulose 5-phosphate <=> L-Ribulose. ATP + L-Ribulose <=> ADP + L-Ribulose 5-phosphate (R02439, EC 2.7.1.16). Catalysed by L-ribulokinase: araB.
- S-(Hydroxymethyl)glutathione <=> S-Formylglutathione. S-(Hydroxymethyl)glutathione + NAD+ <=> S-Formylglutathione + NADH + H+ (R06983, EC 1.1.1.284). Catalysed by S-(hydroxymethyl)glutathione dehydrogenase / alcohol dehydrogenase: frmA.
- S-Formylglutathione <=> Formate. S-Formylglutathione + H2O <=> Formate + Glutathione (R00527, EC 3.1.2.12). Catalysed by S-formylglutathione hydrolase: yeiG (CTU_28250).
- Molybdoenzyme molybdenum cofactor <=> Guanylyl molybdenum cofactor. Molybdoenzyme molybdenum cofactor + GTP <=> Guanylyl molybdenum cofactor + Diphosphate (R11581, EC 2.7.7.77). Catalysed by molybdenum cofactor guanylyltransferase: mobA (CTU_41970).
- Molybdoenzyme molybdenum cofactor <=> Cytidylyl molybdenum cofactor. Molybdoenzyme molybdenum cofactor + CTP <=> Cytidylyl molybdenum cofactor + Diphosphate (R11582, EC 2.7.7.76). Catalysed by molybdenum cofactor cytidylyltransferase: CTU_40890.
- Ureidoacrylate <=> Aminoacrylate. Ureidoacrylate + H2O <=> Aminoacrylate + Carbamate (R09980, EC 3.5.1.110). Catalysed by ureidoacrylate peracid hydrolase: rutB.
- Dopamine <=> 3-Methoxytyramine. S-Adenosyl-L-methionine + Dopamine <=> S-Adenosyl-L-homocysteine + 3-Methoxytyramine (R04301, EC 2.1.1.6). Catalysed by catechol O-methyltransferase: CTU_22630.
- Homovanillate <=> 3,4-Dihydroxyphenylacetate. S-Adenosyl-L-methionine + 3,4-Dihydroxyphenylacetate <=> S-Adenosyl-L-homocysteine + Homovanillate (R03304, EC 2.1.1.6). Catalysed by catechol O-methyltransferase: CTU_22630.
- 5-Oxoproline <=> L-Glutamate. ATP + 5-Oxoproline + 2 H2O <=> ADP + Orthophosphate + L-Glutamate (R00251, EC 3.5.2.9). Catalysed by 5-oxoprolinase (ATP-hydrolysing) subunit A: CTU_13210; 5-oxoprolinase (ATP-hydrolysing) subunit B: ybgJ (CTU_13190); 5-oxoprolinase (ATP-hydrolysing) subunit C: ybgK (CTU_13200).
- Propanoate <=> Propanoyl-CoA. ATP + Propanoate + CoA <=> AMP + Diphosphate + Propanoyl-CoA (R00925, EC 6.2.1.1). Catalysed by acetyl-CoA synthetase: acs.
- Propanoate <=> Propanoyl phosphate. ATP + Propanoate <=> ADP + Propanoyl phosphate (R01353, EC 2.7.2.1). Catalysed by acetate kinase: ackA.
- D-Tagatose 6-phosphate <=> D-Tagatose 1,6-bisphosphate. D-Tagatose 6-phosphate + ATP <=> D-Tagatose 1,6-bisphosphate + ADP (R03236, EC 2.7.1.11). Catalysed by 6-phosphofructokinase 1: pfkA; 6-phosphofructokinase 2: pfkB.
- D-Tagatose 1,6-bisphosphate <=> D-Glyceraldehyde 3-phosphate. D-Tagatose 1,6-bisphosphate <=> Glycerone phosphate + D-Glyceraldehyde 3-phosphate (R01069, EC 4.1.2.40). Catalysed by tagatose 1,6-diphosphate aldolase GatY/KbaY: gatY (CTU_04400); D-tagatose-1,6-bisphosphate aldolase subunit GatZ/KbaZ: gatZ (CTU_04390).
- D-Tagatose 6-phosphate <=> D-Tagatose 1,6-bisphosphate. CTP + D-Tagatose 6-phosphate <=> CDP + D-Tagatose 1,6-bisphosphate (R03237, EC 2.7.1.11). Catalysed by 6-phosphofructokinase 1: pfkA; 6-phosphofructokinase 2: pfkB.
- D-Tagatose 6-phosphate <=> D-Tagatose 1,6-bisphosphate. UTP + D-Tagatose 6-phosphate <=> UDP + D-Tagatose 1,6-bisphosphate (R03238, EC 2.7.1.11). Catalysed by 6-phosphofructokinase 1: pfkA; 6-phosphofructokinase 2: pfkB.
- D-Tagatose 6-phosphate <=> D-Tagatose 1,6-bisphosphate. ITP + D-Tagatose 6-phosphate <=> IDP + D-Tagatose 1,6-bisphosphate (R03239, EC 2.7.1.11). Catalysed by 6-phosphofructokinase 1: pfkA; 6-phosphofructokinase 2: pfkB.
- myo-Inositol 4-phosphate <=> myo-Inositol. myo-Inositol 4-phosphate + H2O <=> myo-Inositol + Orthophosphate (R01186, EC 3.1.3.25). Catalysed by myo-inositol-1(or 4)-monophosphatase: suhB.
- Glycerone <=> Glycerol. Glycerol + NAD+ <=> Glycerone + NADH + H+ (R01034, EC 1.1.1.6). Catalysed by glycerol dehydrogenase: gldA (CTU_05350).
- 4-Aminobutyraldehyde <=> 4-Aminobutanoate. 4-Aminobutyraldehyde + NAD+ + H2O <=> 4-Aminobutanoate + NADH + H+ (R02549, EC 1.2.1.19). Catalysed by aminobutyraldehyde dehydrogenase: CTU_20580.
- Putrescine <=> N-Acetylputrescine. Acetyl-CoA + Putrescine <=> CoA + N-Acetylputrescine (R01154, EC 2.3.1.57). Catalysed by diamine N-acetyltransferase: speG (CTU_22060).
- Putrescine <=> 4-Aminobutyraldehyde. Putrescine + 2-Oxoglutarate <=> 4-Aminobutyraldehyde + L-Glutamate (R01155, EC 2.6.1.82). Catalysed by putrescine aminotransferase: patA.
- Spermidine <=> 1,3-Diaminopropane + 4-Aminobutyraldehyde. Spermidine + Oxygen + H2O <=> 1,3-Diaminopropane + 4-Aminobutyraldehyde + Hydrogen peroxide (R01914, EC 1.5.99.6). Catalysed by spermidine dehydrogenase: CTU_20670.
- Spermidine <=> 1,3-Diaminopropane + 4-Aminobutyraldehyde. Spermidine + Acceptor + H2O <=> 1,3-Diaminopropane + 4-Aminobutyraldehyde + Reduced acceptor (R01915, EC 1.5.99.6). Catalysed by spermidine dehydrogenase: CTU_20670.
- L-Adrenaline <=> L-Metanephrine. S-Adenosyl-L-methionine + L-Adrenaline <=> S-Adenosyl-L-homocysteine + L-Metanephrine (R02920, EC 2.1.1.6). Catalysed by catechol O-methyltransferase: CTU_22630.
- 3,4-Dihydroxymandelaldehyde <=> 3,4-Dihydroxyphenylethyleneglycol. 3,4-Dihydroxyphenylethyleneglycol + NAD+ <=> 3,4-Dihydroxymandelaldehyde + NADH + H+ (R04880, EC 1.1.1.1). Catalysed by S-(hydroxymethyl)glutathione dehydrogenase / alcohol dehydrogenase: frmA; acetaldehyde dehydrogenase / alcohol dehydrogenase: adhE; alcohol dehydrogenase, propanol-preferring: adhA; alcohol dehydrogenase: yiaY (CTU_01340), yiaY (CTU_01530).
- 3,4-Dihydroxyphenylethyleneglycol <=> 3-Methoxy-4-hydroxyphenylethyleneglycol. S-Adenosyl-L-methionine + 3,4-Dihydroxyphenylethyleneglycol <=> S-Adenosyl-L-homocysteine + 3-Methoxy-4-hydroxyphenylethyleneglycol (R04881, EC 2.1.1.6). Catalysed by catechol O-methyltransferase: CTU_22630.
- 3,4-Dihydroxymandelate <=> 3-Methoxy-4-hydroxymandelate. S-Adenosyl-L-methionine + 3,4-Dihydroxymandelate <=> S-Adenosyl-L-homocysteine + 3-Methoxy-4-hydroxymandelate (R04887, EC 2.1.1.6). Catalysed by catechol O-methyltransferase: CTU_22630.
- L-Noradrenaline <=> L-Normetanephrine. S-Adenosyl-L-methionine + L-Noradrenaline <=> S-Adenosyl-L-homocysteine + L-Normetanephrine (R02534, EC 2.1.1.6). Catalysed by catechol O-methyltransferase: CTU_22630.
- Creatinine <=> N-Methylhydantoin. Creatinine + H2O <=> N-Methylhydantoin + Ammonia (R02922, EC 3.5.4.21). Catalysed by cytosine/creatinine deaminase: codA.
- L-Glutamate 5-semialdehyde <=> L-Glutamate. L-Glutamate 5-semialdehyde + NAD+ + H2O <=> L-Glutamate + NADH + H+ (R00245, EC 1.2.1.88). Catalysed by RHH-type transcriptional regulator, proline utilization regulon repressor / proline dehydrogenase / delta 1-pyrroline-5-carboxylate dehydrogenase: putA.
- 3'-Phosphoadenylyl sulfate <=> Adenylyl sulfate. 3'-Phosphoadenylyl sulfate + H2O <=> Adenylyl sulfate + Orthophosphate (R00508, EC 3.1.3.7). Catalysed by 3'(2'), 5'-bisphosphate nucleotidase: cysQ (CTU_36530).
- Galactitol <=> Galactitol 1-phosphate. Galactitol + Protein N(pi)-phospho-L-histidine <=> Galactitol 1-phosphate + Protein histidine (R05570, EC 2.7.1.200). Catalysed by galactitol PTS system EIIA component: gatA (CTU_04380); galactitol PTS system EIIB component: gatB (CTU_04370); galactitol PTS system EIIC component: gatC (CTU_04360).
- Galactitol 1-phosphate <=> D-Tagatose 6-phosphate. Galactitol 1-phosphate + NAD+ <=> D-Tagatose 6-phosphate + NADH + H+ (R05571, EC 1.1.1.251). Catalysed by galactitol-1-phosphate 5-dehydrogenase: gatD (CTU_04350).
- D-Galactose <=> D-Tagatose (R13545, EC 5.3.1.4). Catalysed by L-arabinose isomerase: araA.
- Arabinan <=> L-Arabinose. Arabinan + H2O <=> Arabinan + L-Arabinose (R01762, EC 3.2.1.55). Catalysed by alpha-L-arabinofuranosidase: abfA (CTU_20460).
- Lactose <=> alpha-D-Glucose + D-Galactose. Lactose + H2O <=> alpha-D-Glucose + D-Galactose (R01678, EC 3.2.1.23). Catalysed by beta-galactosidase: lacZ (CTU_08870).
- Raffinose <=> Sucrose. Raffinose + H2O <=> D-Galactose + Sucrose (R01103, EC 3.2.1.22). Catalysed by alpha-galactosidase: rafA (CTU_01500).
- Raffinose <=> Melibiose. Raffinose + H2O <=> Melibiose + D-Fructose (R02410, EC 3.2.1.26). Catalysed by beta-fructofuranosidase: scrB.
- Melibiose <=> D-Glucose. Melibiose + H2O <=> D-Galactose + D-Glucose (R01101, EC 3.2.1.22). Catalysed by alpha-galactosidase: rafA.
- Stachyose <=> D-Gal alpha 1->6D-Gal alpha 1->6D-Glucose. Stachyose + H2O <=> D-Gal alpha 1->6D-Gal alpha 1->6D-Glucose + D-Fructose (R03635, EC 3.2.1.26). Catalysed by beta-fructofuranosidase: scrB.
- D-Gal alpha 1->6D-Gal alpha 1->6D-Glucose <=> D-Galactose. D-Gal alpha 1->6D-Gal alpha 1->6D-Glucose + H2O <=> D-Galactose + Melibiose (R05549, EC 3.2.1.22). Catalysed by alpha-galactosidase: rafA.
- Raffinose <=> Stachyose. Stachyose + H2O <=> Raffinose + D-Galactose (R03634, EC 3.2.1.22). Catalysed by alpha-galactosidase: rafA.
- sn-Glycerol 3-phosphate <=> Glycerone phosphate. sn-Glycerol 3-phosphate + NAD+ <=> Glycerone phosphate + NADH + H+ (R00842, EC 1.1.1.94). Catalysed by glycerol-3-phosphate dehydrogenase (NAD(P)+): gpsA (CTU_41170).
- sn-Glycerol 3-phosphate <=> Glycerone phosphate. sn-Glycerol 3-phosphate + NADP+ <=> Glycerone phosphate + NADPH + H+ (R00844, EC 1.1.1.94). Catalysed by glycerol-3-phosphate dehydrogenase (NAD(P)+): gpsA.
- sn-Glycerol 3-phosphate <=> Glycerol. ATP + Glycerol <=> ADP + sn-Glycerol 3-phosphate (R00847, EC 2.7.1.30). Catalysed by glycerol kinase: glpK (CTU_01680).
- sn-Glycerol 3-phosphate <=> Glycerone phosphate. sn-Glycerol 3-phosphate + FAD <=> Glycerone phosphate + FADH2 (R00848, EC 1.1.5.3). Catalysed by glycerol-3-phosphate dehydrogenase: glpD (CTU_39340).
- sn-Glycerol 3-phosphate <=> 1-Acyl-sn-glycerol 3-phosphate. Acyl phosphate + sn-Glycerol 3-phosphate <=> 1-Acyl-sn-glycerol 3-phosphate + Orthophosphate (R12241, EC 2.3.1.275). Catalysed by acyl phosphate:glycerol-3-phosphate acyltransferase: CTU_35280.
- 1-Organyl-2-lyso-sn-glycero-3-phosphocholine <=> 1-Radyl-2-acyl-sn-glycero-3-phosphocholine. 1-Radyl-2-acyl-sn-glycero-3-phosphocholine + H2O <=> 1-Organyl-2-lyso-sn-glycero-3-phosphocholine + Carboxylate (R07387, EC 3.1.1.4). Catalysed by phospholipase A1/A2: pldA.
- 1,2-Diacyl-sn-glycerol <=> Phosphatidate. ATP + 1,2-Diacyl-sn-glycerol <=> ADP + Phosphatidate (R02240, EC 2.7.1.107). Catalysed by diacylglycerol kinase (ATP): dgkA (CTU_37730).
- N-Acetyl-D-glucosamine 6-phosphate <=> D-Glucosamine 6-phosphate. N-Acetyl-D-glucosamine 6-phosphate + H2O <=> D-Glucosamine 6-phosphate + Acetate (R02059, EC 3.5.1.25). Catalysed by N-acetylglucosamine-6-phosphate deacetylase: nagA (CTU_12910).
- N-Acetyl-D-glucosamine 6-phosphate <=> N-Acetyl-D-mannosamine 6-phosphate (R02087, EC 5.1.3.9). Catalysed by N-acylglucosamine-6-phosphate 2-epimerase: nanE (CTU_33340).
- N-Acetyl-D-glucosamine 6-phosphate <=> N-Acetylmuramic acid 6-phosphate. (R)-Lactate + N-Acetyl-D-glucosamine 6-phosphate <=> N-Acetylmuramic acid 6-phosphate + H2O (R08555, EC 4.2.1.126). Catalysed by N-acetylmuramic acid 6-phosphate etherase: murQ (CTU_31510).
- 3-(Methylthio)propanoate <=> 1,2-Dihydroxy-5-(methylthio)pent-1-en-3-one. 1,2-Dihydroxy-5-(methylthio)pent-1-en-3-one + Oxygen <=> 3-(Methylthio)propanoate + Formate + CO (R07363, EC 1.13.11.53). Catalysed by 1,2-dihydroxy-3-keto-5-methylthiopentene dioxygenase: mtnD.
- Phytic acid <=> Inositol 1,2,3,5,6-pentakisphosphate. Phytic acid + H2O <=> Inositol 1,2,3,5,6-pentakisphosphate + Orthophosphate (R03372, EC 3.1.3.26). Catalysed by 4-phytase / acid phosphatase: appA.
- Lactosylceramide <=> Globotriaosylceramide. H2O + Globotriaosylceramide <=> D-Galactose + Lactosylceramide (R05961, EC 3.2.1.22). Catalysed by alpha-galactosidase: rafA.
- Globotriaosylceramide <=> Globoside. H2O + Globoside <=> N-Acetyl-D-galactosamine + Globotriaosylceramide (R05963, EC 3.2.1.52). Catalysed by hexosaminidase: chb.
- GM3 <=> GM2. GM2 + H2O <=> GM3 + N-Acetyl-D-galactosamine (R06004, EC 3.2.1.52). Catalysed by hexosaminidase: chb.
- 4-(4-Deoxy-alpha-D-gluc-4-enuronosyl)-D-galacturonate <=> 5-Dehydro-4-deoxy-D-glucuronate. 4-(4-Deoxy-alpha-D-gluc-4-enuronosyl)-D-galacturonate <=> 2 5-Dehydro-4-deoxy-D-glucuronate (R04382, EC 4.2.2.6). Catalysed by oligogalacturonide lyase: ogl (CTU_34040).
- 5-Dehydro-4-deoxy-D-glucuronate <=> (4S)-4,6-Dihydroxy-2,5-dioxohexanoate (R04383, EC 5.3.1.17). Catalysed by 4-deoxy-L-threo-5-hexosulose-uronate ketol-isomerase: kduI (CTU_37240).
- Digalacturonate <=> 4-Deoxy-L-threo-hex-4-enopyranuronate. Digalacturonate <=> 4-Deoxy-L-threo-hex-4-enopyranuronate + D-Galacturonate (R13198, EC 4.2.2.6). Catalysed by oligogalacturonide lyase: ogl.
- 4-Deoxy-L-threo-hex-4-enopyranuronate <=> 5-Dehydro-4-deoxy-D-glucuronate (R13196, EC 4.2.99.25). Catalysed by unsaturated pyranuronate lyase: kdgF (CTU_33970).
- Phosphatidylethanolamine <=> Phosphatidate. Phosphatidylethanolamine + H2O <=> Ethanolamine + Phosphatidate (R02051, EC 3.1.4.4). Catalysed by phospholipase D1/2: CTU_19640.
- CDP-diacylglycerol <=> Phosphatidylglycerophosphate. CDP-diacylglycerol + sn-Glycerol 3-phosphate <=> CMP + Phosphatidylglycerophosphate (R01801, EC 2.7.8.5). Catalysed by CDP-diacylglycerol---glycerol-3-phosphate 3-phosphatidyltransferase: pgsA (CTU_26140).
- Phosphatidylglycerophosphate <=> Phosphatidylglycerol. Phosphatidylglycerophosphate + H2O <=> Phosphatidylglycerol + Orthophosphate (R02029, EC 3.1.3.27). Catalysed by phosphatidylglycerophosphatase B: pgpB (CTU_23430).
- Cardiolipin <=> Phosphatidylglycerol. 2 Phosphatidylglycerol <=> Cardiolipin + Glycerol (R07390, EC 2.7.8.-). Catalysed by cardiolipin synthase A/B: ybhO (CTU_13880), cls (CTU_23740).
- Cardiolipin <=> Phosphatidylglycerol. Phosphatidylglycerol + Phosphatidylethanolamine <=> Cardiolipin + Ethanolamine (R11062, EC 2.7.8.-). Catalysed by cardiolipin synthase C: ymdC (CTU_16250).
- D-Glucose 6-phosphate <=> D-Glucose. ATP + D-Glucose <=> ADP + D-Glucose 6-phosphate (R00299, EC 2.7.1.2). Catalysed by glucokinase: glk.
- D-Glucose 6-phosphate <=> D-Fructose 6-phosphate (R00771, EC 5.3.1.9). Catalysed by glucose-6-phosphate isomerase: pgi.
- Lactosylceramide <=> Glucosylceramide. Lactosylceramide + H2O <=> Glucosylceramide + D-Galactose (R03355, EC 3.2.1.23). Catalysed by beta-galactosidase: lacZ.
- Lactosylceramide sulfate <=> Gangliotriaosylceramide-II3 sulfate. Gangliotriaosylceramide-II3 sulfate + H2O <=> Lactosylceramide sulfate + N-Acetyl-D-galactosamine (R12963, EC 3.2.1.52). Catalysed by hexosaminidase: chb.
- Glutathione <=> Cys-Gly. Glutathione + H2O <=> Cys-Gly + L-Glutamate (R00494, EC 3.4.19.13). Catalysed by gamma-glutamyltranspeptidase / glutathione hydrolase: ggt (CTU_39520).
- Cys-Gly <=> Glycine + L-Cysteine. Cys-Gly + H2O <=> L-Cysteine + Glycine (R00899, EC 3.4.11.1, 3.4.11.2, 3.4.11.23, 3.4.13.-). Catalysed by leucyl aminopeptidase: pepA (CTU_05030); aminopeptidase N: pepN (CTU_15450); dipeptidase D: pepD (CTU_08490); PepB aminopeptidase: pepB (CTU_31230).
- Glutathione <=> (5-L-Glutamyl)-L-amino acid. Glutathione + L-Amino acid <=> Cys-Gly + (5-L-Glutamyl)-L-amino acid (R01262, EC 2.3.2.2). Catalysed by gamma-glutamyltranspeptidase / glutathione hydrolase: ggt.
- Glutathione <=> R-S-Glutathione. RX + Glutathione <=> Halide + R-S-Glutathione (R03522, EC 2.5.1.18). Catalysed by glutathione S-transferase: yliJ (CTU_14400), gst (CTU_19990), yfcF (CTU_29290), CTU_37440.
- R-S-Glutathione <=> R-S-Cysteinylglycine. R-S-Glutathione + H2O <=> R-S-Cysteinylglycine + L-Glutamate (R03916, EC 2.3.2.2). Catalysed by gamma-glutamyltranspeptidase / glutathione hydrolase: ggt.
- R-S-Cysteinylglycine <=> S-Substituted L-cysteine. R-S-Cysteinylglycine + H2O <=> S-Substituted L-cysteine + Glycine (R04951, EC 3.4.11.1, 3.4.11.2, 3.4.11.23, 3.4.13.-). Catalysed by leucyl aminopeptidase: pepA; aminopeptidase N: pepN; dipeptidase D: pepD; PepB aminopeptidase: pepB.
- Glutathione disulfide <=> Glutathione. 2 Glutathione + NADP+ <=> Glutathione disulfide + NADPH + H+ (R00115, EC 1.8.1.7). Catalysed by glutathione reductase (NADPH): gor (CTU_40160).
- Glutathione <=> 5-Oxoproline + Cys-Gly. Glutathione <=> Cys-Gly + 5-Oxoproline (R11861, EC 4.3.2.7). Catalysed by glutathione-specific gamma-glutamylcyclotransferase: chaC (CTU_24160).
- Glutathione disulfide <=> Glutathione. Hydrogen peroxide + 2 Glutathione <=> Glutathione disulfide + 2 H2O (R00274, EC 1.11.1.9). Catalysed by glutathione peroxidase: gpo (CTU_11950), btuE (CTU_18530).
